ModelinRefCondition_dad_5 (SystemsBioinformatics/cbmpy): Pentose phosphate pathway
Organism: an organism or community that the file does not name
12 reactions.
The model file names no subsystems; reactions are grouped by the subsystem or pathway that their identifiers have in BiGG, VMH, KEGG or MetaCyc, so a group may be only a fragment of its pathway.

reaction | equation | compartment | EC | gene rule | PMID
G6PBDH: beta-D-Glucose-6-phosphate_NADP+ 1-oxoreductase | D-Glucose 6-phosphate + NADP+ -> H+ + NADPH + 6-phospho-D-glucono-1,5-lactone | cytosol | 1.1.1.363, 1.1.1.49 | - | -
PGL: 6-phosphogluconolactonase | H2O + 6-phospho-D-glucono-1,5-lactone -> H+ + 6-Phospho-D-gluconate | cytosol | 3.1.1.31 | - | -
GND: phosphogluconate dehydrogenase | NADP+ + 6-Phospho-D-gluconate -> CO2 + NADPH + D-Ribulose 5-phosphate | cytosol | 1.1.1.351, 1.1.1.44 | - | -
RPI: ribose-5-phosphate isomerase | alpha-D-Ribose 5-phosphate <-> D-Ribulose 5-phosphate | cytosol | 5.3.1.6 | - | -
RPE: ribulose 5-phosphate 3-epimerase | D-Ribulose 5-phosphate <-> D-Xylulose 5-phosphate | cytosol | 5.1.3.1 | - | -
TKT1: transketolase | alpha-D-Ribose 5-phosphate + D-Xylulose 5-phosphate <-> Glyceraldehyde 3-phosphate + Sedoheptulose 7-phosphate | cytosol | 2.2.1.1 | - | -
TALA: transaldolase | Glyceraldehyde 3-phosphate + Sedoheptulose 7-phosphate <-> D-Erythrose 4-phosphate + D-Fructose 6-phosphate | cytosol | 2.2.1.2 | - | -
FBA3: Sedoheptulose 1,7-bisphosphate D-glyceraldehyde-3-phosphate-lyase | Sedoheptulose 1,7-bisphosphate <-> D-Erythrose 4-phosphate + Dihydroxyacetone phosphate | cytosol | 4.1.2, 4.1.2.13 | - | -
TKT2: transketolase(2) | D-Erythrose 4-phosphate + D-Xylulose 5-phosphate <-> Glyceraldehyde 3-phosphate + D-Fructose 6-phosphate | cytosol | 2.2.1.1 | - | -
PFK_3: phosphofructokinase (s7p) | ATP + Sedoheptulose 7-phosphate -> ADP + H+ + Sedoheptulose 1,7-bisphosphate | cytosol | 2.7.1, 2.7.1.11 | - | -
SBP: sedoheptulose-bisphosphatase | H2O + Sedoheptulose 1,7-bisphosphate -> Phosphate + Sedoheptulose 7-phosphate | cytosol | 3.1.3.11, 3.1.3.37 | - | -
G6PDH2: glucose 6-phosphate dehydrogenase | D-Glucose 6-phosphate + NADP+ -> H+ + NADPH + 6-phospho-D-glucono-1,5-lactone | cytosol | - | - | -